Arginine and proline metabolism in Listeria monocytogenes serotype 1/2a str. 04-5457
Subsystem of 1196181.4 (emmamglass/PATHGENN), a genome-scale metabolic model of Listeria monocytogenes serotype 1/2a str. 04-5457. It holds 28 reactions and 39 genes.
The model file names no subsystems; reactions are grouped by the subsystem or pathway that their identifiers have in BiGG, VMH, KEGG or MetaCyc, so a group may be only a fragment of its pathway.
Identifiers like lmn:LM5578_0928 are KEGG genes, often of other species, which seem to stand in for this genome's matching genes.

1. 4-Guanidinobutanamide amidohydrolase, EC 3.5.1.4
   4-Guanidinobutanamide + H2O -> 4-Guanidinobutanoate + NH3  (cytosol)
   Genes: lmn:LM5578_0928 or fbt:D770_25305 or lagg:B0E33_10030 or lmn:LM5578_0257

2. L-erythro-4-Hydroxyglutamate:2-oxoglutarate aminotransferase, EC 2.6.1.1, 2.6.1.23
   2-Oxoglutarate + (2S,4R)-2-amino-4-hydroxypentanedioate <-> (2R)-2-hydroxy-4-oxopentanedioate + L-Glutamate  (cytosol)
   Genes: lmn:LM5578_2098 or pfu:PF0522

3. 2-N-acetyl-L-ornithine:2-oxoglutarate 5-aminotransferase, EC 2.6.1.11
   N-Acetylornithine + 2-Oxoglutarate <-> 2-Acetamido-5-oxopentanoate + L-Glutamate  (cytosol)
   Genes: lmo:lmo1588

4. 2-N-acetyl-L-ornithine:L-glutamate N-acetyltransferase, EC 2.3.1.35
   L-Glutamate + N-Acetylornithine <-> N-Acetyl-L-glutamate + Ornithine  (cytosol)
   Genes: lmn:LM5578_1737

5. L-Ornithine Ammonia-Lyase (Cyclizing; L-Proline-Forming), EC 4.3.1.12
   Ornithine -> L-Proline + NH3  (cytosol)
   Genes: car:cauri_1343

6. 1-pyrroline-5-carboxylate reductase, EC 1.5.1.2
   NADP + L-Proline <-> 1-Pyrroline-5-carboxylate + NADPH + 2 H+  (cytosol)
   Genes: lmo:lmo1387 or fpla:A4U99_07255 or lmo:lmo0396

7. 1-pyrroline-5-carboxylate reductase, EC 1.5.1.2
   NAD + L-Proline <-> NADH + 2 H+ + 1-Pyrroline-5-carboxylate  (cytosol)
   Genes: lmo:lmo1387 or fpla:A4U99_07255 or lmo:lmo0396

8. Proline Racemase, EC 5.1.1.4
   L-Proline -> D-Proline  (cytosol)
   Genes: hdi:HDIA_0807

9. Carbamoyl-phosphate:L-ornithine carbamoyltransferase, EC 2.1.3.3
   Ornithine + Carbamoylphosphate -> Phosphate + H+ + Citrulline  (cytosol)
   Genes: kcr:Kcr_0501 or lmo:lmo1587

10. ACETYLGLUTKIN-RXN, EC 2.7.2.8
   ATP + N-Acetyl-L-glutamate <-> ADP + n-acetylglutamyl-phosphate  (cytosol)
   Genes: lmn:LM5578_1736

11. N-Acetyl-G-Glutamyl-Phosphate Reductase, Irreversible, Mitochondrial, EC 1.2.1.38
   n-acetylglutamyl-phosphate + NADPH + H+ <-> NADP + Phosphate + 2-Acetamido-5-oxopentanoate  (cytosol)
   Genes: lmo:lmo1591

12. Amino-Acid N-Acetyltransferase, EC 2.3.1.1
   Acetyl-CoA + L-Glutamate -> CoA + H+ + N-Acetyl-L-glutamate  (cytosol)
   Genes: lmn:LM5578_1737

13. ATP-L-glutamate 5-phosphotransferase, EC 2.7.2.11
   ATP + L-Glutamate <-> ADP + L-Glutamyl 5-phosphate  (cytosol)
   Genes: lmo:lmo1260

14. Glutamate-5-Semialdehyde Dehydrogenase, Glyoxysome, EC 1.2.1.41
   L-Glutamyl 5-phosphate + NADPH + H+ -> L-Glutamate5-semialdehyde + NADP + Phosphate  (cytosol)
   Genes: lmn:LM5578_1397

15. Urea-1-carboxylate amidohydrolase, EC 3.5.1.54
   Allophanate + H2O + 3 H+ -> 2 CO2 + 2 NH3  (cytosol)
   Genes: ndp:E2C04_14660

16. Acetyl-Coa:Putrescine N-Acetyltransferase, EC 2.3.1.57
   Putrescine + Acetyl-CoA -> N-Acetylputrescine + CoA + H+  (cytosol)
   Genes: fnu:FN1057 or lmo:lmo0009 or aarg:Aargi30884_21960 or lmn:LM5578_2599 or zpr:ZPR_3595 or cbol:CGC65_18015

17. Creatinine amidohydrolase, EC 3.5.2.10
   Creatinine + H2O <-> Creatine  (cytosol)
   Genes: crs:FQB35_12790 or lmn:LM5578_2169 or lmn:LM5578_0213

18. ATP:creatine N-phosphotransferase, EC 2.7.3.2
   ATP + Creatine <-> Phosphocreatine + ADP + H+  (cytosol)
   Genes: opr:Ocepr_1794

19. ARGININE-DEIMINASE-RXN, EC 3.5.3.6
   H2O + L-Arginine -> NH3 + Citrulline  (cytosol)
   Genes: lmn:LM5578_2973

20. HPROa, EC 1.5.1.2
   trans-4-Hydroxy-L-proline + NAD <-> 3-Hydroxy-L-1-pyrroline-5-carboxylate + NADH + 2 H+  (cytosol)
   Genes: lmo:lmo1387 or fpla:A4U99_07255 or lmo:lmo0396

21. L-hydroxyproline dehydrogenase (NADP), EC 1.5.1.2
   NADP + trans-4-Hydroxy-L-proline <-> NADPH + 2 H+ + 3-Hydroxy-L-1-pyrroline-5-carboxylate  (cytosol)
   Genes: lmo:lmo1387 or fpla:A4U99_07255 or lmo:lmo0396

22. trans-4-Hydroxy-L-proline 2-epimerase, EC 5.1.1.8
   trans-4-Hydroxy-L-proline <-> cis-4-Hydroxy-D-proline  (cytosol)
   Genes: mpc:Mar181_0042

23. ARGDC, EC 4.1.1.19
   L-Arginine + H+ <-> CO2 + Agmatine  (cytosol)
   Genes: spor:SporoP33_09465

24. AGMATINE-DEIMINASE-RXN, EC 3.5.3.12
   Agmatine + H2O -> N-Carbamoylputrescine + NH3  (cytosol)
   Genes: lmo:lmo0040 or lmn:LM5578_2978

25. Creatinine iminohydrolase, EC 3.5.4.1, 3.5.4.21
   H2O + H+ + Creatinine <-> N-Methylhydantoin + NH3  (cytosol)
   Genes: sfa:Sfla_2548

26. N-Methylimidazolidine-2,4-dione amidohydrolase (ATP-hydrolysing), EC 3.5.2.14
   N-Methylhydantoin + 2 H2O + ATP -> N-Carbamoylsarcosine + ADP + Phosphate + 2 H+  (cytosol)
   Genes: osg:BST96_03970

27. rxn05124, EC 1.4.3.-, 1.4.3.M3
   gamma-L-Glutamylputrescine + H2O + O2 -> gamma-glutamyl-gamma-butyraldehyde + NH3 + H2O2  (cytosol)
   Genes: bac:BamMC406_5161

28. D-Aspartate:2-oxoglutarate aminotransferase, EC 2.6.1.21
   D-Aspartate + 4-Hydroxy-2-oxoglutarate <-> 4-Hydroxy-L-glutamate + Oxaloacetate  (cytosol)
   Genes: lmn:LM5578_1766